Glycolysis / Gluconeogenesis in Aliivibrio salmonicida
Subsystem of Aliivibrio_salmonicida_A_A25_bc69__testmultiplegenomes_RAST_fbamodel_SEED_model (TheMEMOLab/SalmonMicrobialGenomeAtlas_SMGA), a genome-scale metabolic model of Aliivibrio salmonicida. It holds 19 reactions and 32 genes.
The model file names no subsystems; reactions are grouped by the subsystem or pathway that their identifiers have in BiGG, VMH, KEGG or MetaCyc, so a group may be only a fragment of its pathway.

- ATP + Oxaloacetate => ADP + CO2 + Phosphoenolpyruvate in the cytosol_0. ATP oxaloacetate carboxy lyase transphosphorylatingphosphoenolpyruvate forming (EC 4.1.1.49), encoded by Aliivibrio_salmonicida_A_A25_bc69__testmultiplegenomes.RAST.CDS.2752.
- ADP + Phosphoenolpyruvate + H+ => ATP + Pyruvate in the cytosol_0. ATP pyruvate 2 O phosphotransferase (EC 2.7.1.40), encoded by Aliivibrio_salmonicida_A_A25_bc69__testmultiplegenomes.RAST.CDS.3107 or Aliivibrio_salmonicida_A_A25_bc69__testmultiplegenomes.RAST.CDS.2541 or Aliivibrio_salmonicida_A_A25_bc69__testmultiplegenomes.RAST.CDS.3106.
- Pyruvate + TPP + H+ => CO2 + 2-Hydroxyethyl-ThPP in the cytosol_0. pyruvate thiamin diphosphate acetaldehydetransferase decarboxylating (EC 1.2.4.1, 2.2.1.6, 4.1.1.1), encoded by ((Aliivibrio_salmonicida_A_A25_bc69__testmultiplegenomes.RAST.CDS.2828 or Aliivibrio_salmonicida_A_A25_bc69__testmultiplegenomes.RAST.CDS.2546) and (Aliivibrio_salmonicida_A_A25_bc69__testmultiplegenomes.RAST.CDS.2545 or Aliivibrio_salmonicida_A_A25_bc69__testmultiplegenomes.RAST.CDS.2829)) or Aliivibrio_salmonicida_A_A25_bc69__testmultiplegenomes.RAST.CDS.2466.
- Lipoamide + 2-Hydroxyethyl-ThPP => TPP + S-Acetyldihydrolipoamide in the cytosol_0. 2-(alpha-Hydroxyethyl)thiamine diphosphate:lipoamide (EC 1.2.4.1), encoded by Aliivibrio_salmonicida_A_A25_bc69__testmultiplegenomes.RAST.CDS.2466.
- CoA + S-Acetyldihydrolipoamide => Acetyl-CoA + Dihydrolipoamide in the cytosol_0. acetyl-CoA:enzyme N6-(dihydrolipoyl)lysine S-acetyltransferase (EC 2.3.1.12), encoded by Aliivibrio_salmonicida_A_A25_bc69__testmultiplegenomes.RAST.CDS.2465.
- 2-Phospho-D-glycerate <=> H2O + Phosphoenolpyruvate in the cytosol_0. 2 phospho D glycerate hydro lyase phosphoenolpyruvate forming (EC 4.2.1.11), encoded by Aliivibrio_salmonicida_A_A25_bc69__testmultiplegenomes.RAST.CDS.2360.
- NAD + Phosphate + Glyceraldehyde3-phosphate <=> NADH + H+ + 1,3-Bisphospho-D-glycerate in the cytosol_0. D-Glyceraldehyde-3-phosphate:NAD+ oxidoreductase(phosphorylating) (EC 1.2.1.12, 1.2.1.59), encoded by Aliivibrio_salmonicida_A_A25_bc69__testmultiplegenomes.RAST.CDS.1907 or Aliivibrio_salmonicida_A_A25_bc69__testmultiplegenomes.RAST.CDS.2645.
- ATP + 3-Phosphoglycerate <=> ADP + 1,3-Bisphospho-D-glycerate in the cytosol_0. ATP:3-phospho-D-glycerate 1-phosphotransferase (EC 2.7.2.3), encoded by Aliivibrio_salmonicida_A_A25_bc69__testmultiplegenomes.RAST.CDS.438.
- Glyceraldehyde3-phosphate <=> Glycerone-phosphate in the cytosol_0. D glyceraldehyde 3 phosphate aldose ketose isomerase (EC 5.3.1.1), encoded by Aliivibrio_salmonicida_A_A25_bc69__testmultiplegenomes.RAST.CDS.175.
- 2-Phospho-D-glycerate <=> 3-Phosphoglycerate in the cytosol_0. 2-Phospho-D-glycerate 2,3-phosphomutase (EC 5.4.2.1, 5.4.2.11, 5.4.2.12), encoded by Aliivibrio_salmonicida_A_A25_bc69__testmultiplegenomes.RAST.CDS.170.
- NAD + Ethanol <=> NADH + H+ + Acetaldehyde in the cytosol_0. Ethanol:NAD+ oxidoreductase (EC 1.1.1.1, 1.1.1.71), encoded by Aliivibrio_salmonicida_A_A25_bc69__testmultiplegenomes.RAST.CDS.1901 or Aliivibrio_salmonicida_A_A25_bc69__testmultiplegenomes.RAST.CDS.1682 or Aliivibrio_salmonicida_A_A25_bc69__testmultiplegenomes.RAST.CDS.1683 or Aliivibrio_salmonicida_A_A25_bc69__testmultiplegenomes.RAST.CDS.1580.
- H2O + NAD + Acetaldehyde => NADH + Acetate + 2 H+ in the cytosol_0. Acetaldehyde:NAD+ oxidoreductase (EC 1.2.1.3, 1.2.1.5), encoded by Aliivibrio_salmonicida_A_A25_bc69__testmultiplegenomes.RAST.CDS.1685 or Aliivibrio_salmonicida_A_A25_bc69__testmultiplegenomes.RAST.CDS.898 or Aliivibrio_salmonicida_A_A25_bc69__testmultiplegenomes.RAST.CDS.130.
- ATP + CoA + Acetate => PPi + AMP + Acetyl-CoA + H+ in the cytosol_0. Acetate:CoA ligase (AMP-forming) (EC 6.2.1.1), encoded by Aliivibrio_salmonicida_A_A25_bc69__testmultiplegenomes.RAST.CDS.2658.
- H2O + NADP + Acetaldehyde => NADPH + Acetate + 2 H+ in the cytosol_0. Acetaldehyde:NADP+ oxidoreductase (EC 1.2.1.3, 1.2.1.4, 1.2.1.5), encoded by Aliivibrio_salmonicida_A_A25_bc69__testmultiplegenomes.RAST.CDS.798 or Aliivibrio_salmonicida_A_A25_bc69__testmultiplegenomes.RAST.CDS.692.
- H2O + Salicin-6P => beta-D-Glucose 6-phosphate + Saligenin in the cytosol_0. Salicin 6-phosphate glucohydrolase (EC 3.2.1.86), encoded by Aliivibrio_salmonicida_A_A25_bc69__testmultiplegenomes.RAST.CDS.595 or Aliivibrio_salmonicida_A_A25_bc69__testmultiplegenomes.RAST.CDS.3844 or Aliivibrio_salmonicida_A_A25_bc69__testmultiplegenomes.RAST.CDS.3845.
- beta-D-Glucose 6-phosphate <=> D-fructose-6-phosphate in the cytosol_0. beta-D-Glucose 6-phosphate ketol-isomerase (EC 5.3.1.9), encoded by Aliivibrio_salmonicida_A_A25_bc69__testmultiplegenomes.RAST.CDS.271.
- H2O + Arbutin-6P => Quinol + beta-D-Glucose 6-phosphate in the cytosol_0. Arbutin 6-phosphate glucohydrolase (EC 3.2.1.86), encoded by Aliivibrio_salmonicida_A_A25_bc69__testmultiplegenomes.RAST.CDS.3844 or Aliivibrio_salmonicida_A_A25_bc69__testmultiplegenomes.RAST.CDS.3845 or Aliivibrio_salmonicida_A_A25_bc69__testmultiplegenomes.RAST.CDS.595.
- Glucose-1-phosphate <=> D-glucose-6-phosphate in the cytosol_0. alpha-D-Glucose 1-phosphate 1,6-phosphomutase (EC 5.4.2.2, 5.4.2.5), encoded by Aliivibrio_salmonicida_A_A25_bc69__testmultiplegenomes.RAST.CDS.827.
- D-Glucose <=> beta-D-Glucose in the cytosol_0. D glucose 1 epimerase (EC 5.1.3.3), encoded by Aliivibrio_salmonicida_A_A25_bc69__testmultiplegenomes.RAST.CDS.4237.